Chloroalkane and chloroalkene degradation in Herbaspirillum seropedicae (strain SmR1)
Subsystem of Path2Models BMID000000142011, a genome-scale metabolic model of Herbaspirillum seropedicae (strain SmR1). It holds 9 reactions and 14 genes.
The model assigns no subsystems; reactions are grouped by the KEGG pathway of their KEGG reaction, so a group may be only a fragment of its pathway. Arrows are two-way because the pipeline did not curate directions.

1. Chloroacetic acid halidohydrolase, EC 3.8.1.10, 3.8.1.2, 3.8.1.3, 3.8.1.9
   H(+) + glycolate + Cl(-) <-> chloroacetate + H2O  (intracellular)
   Genes: Hsero_1129 or Hsero_4645 or MetaCyc_GCTT_1129_MONOMER
   KEGG R05287

2. Chloroacetaldehyde:NAD+ oxidoreductase, EC 1.2.1.-, 1.2.1.3
   2 H(+) + NADH(2-) + chloroacetate <-> chloroacetaldehyde + H2O + NAD(+)  (intracellular)
   Genes: Hsero_1022 or Hsero_1896 or Hsero_2254
   KEGG R05286

3. trans-3-Chloro-2-propene-1-ol:NAD+ oxidoreductase, EC 1.1.1.1
   H(+) + NADH(2-) + trans-3-Chloroallyl aldehyde <-> 3-chloroprop-2-en-1-ol + NAD(+)  (intracellular)
   Genes: Hsero_0964 or Hsero_2713 or Hsero_2795
   KEGG R05233

4. cis-3-chloro-2-propene-1-ol:NAD+ oxidoreductase, EC 1.1.1.1
   H(+) + NADH(2-) + cis-3-Chloroallyl aldehyde <-> cis-3-chloroprop-2-en-1-ol + NAD(+)  (intracellular)
   Genes: Hsero_0964 or Hsero_2713 or Hsero_2795
   KEGG R05234

5. toluene dioxygenase, EC 1.14.12.11
   4 H(+) + 3 Cl(-) + glyoxylate + NAD(+) <-> H(+) + NADH(2-) + trichloroethene + H2O + dioxygen  (intracellular)
   Genes: Hsero_3662
   KEGG R09151

6. toluene dioxygenase, EC 1.14.12.11
   5 H(+) + 2 formate + 3 Cl(-) + NAD(+) <-> H(+) + NADH(2-) + trichloroethene + 2 H2O + dioxygen  (intracellular)
   Genes: Hsero_3662
   KEGG R09152

7. reduced ferredoxin:acetylene oxidoreductase (ATP-hydrolysing), EC 1.18.6.1
   2 H(+) + reduced ferredoxin + H2O + ATP + acetylene <-> oxidized ferredoxin + ADP + phosphate + ethene  (intracellular)
   Genes: Hsero_2836 or Hsero_2851 or Hsero_2852 or Hsero_2853
   KEGG R05496

8. R05237, EC 1.2.1.3
   H2O + trans-3-Chloroallyl aldehyde <-> 2 H(+) + 3-chloroacrylate  (intracellular)
   Genes: Hsero_1022 or Hsero_1896 or Hsero_2254
   KEGG R05237

9. R05238, EC 1.2.1.3
   H2O + cis-3-Chloroallyl aldehyde <-> 2 H(+) + cis-3-Chloroacrylic acid  (intracellular)
   Genes: Hsero_1022 or Hsero_1896 or Hsero_2254
   KEGG R05238

Genes: Hsero_1129, Hsero_4645, MetaCyc_GCTT_1129_MONOMER, Hsero_2836, Hsero_2851, Hsero_2852, Hsero_2853, Hsero_0964, Hsero_2713, Hsero_2795, Hsero_1022, Hsero_1896, Hsero_2254, Hsero_3662